AGORA2 Salmonella enterica subsp enterica serovar Heidelberg str CFSAN00326: Tryptophan metabolism
Organism: Salmonella enterica subsp enterica serovar Heidelberg str CFSAN00326
9 reactions and 12 genes.

1. Acetyl Coenzyme A C-Acetyltransferase (ACACT1r), EC 2.3.1.9
   2 Acetyl-CoA <-> Acetoacetyl-CoA + CoA  (cytosol)
   Genes: (CFSAN00326_RS25505 or CFSAN00326_RS24500) or (CFSAN00326_RS25505 or CFSAN00326_RS36425 or CFSAN00326_RS24500)

2. anthranilate synthase (ANS), EC 4.1.3.27
   chorismate + L-glutamine -> anthranilate + L-glutamate + H+ + Pyruvate  (cytosol)
   Genes: 1182168.3.4133_1.peg or 1182168.3.4134_2_5.peg

3. anthranilate phosphoribosyltransferase (ANPRT), EC 2.4.2.18
   anthranilate + 5-Phospho-alpha-D-ribose 1-diphosphate -> Diphosphate + N-(5-Phospho-D-ribosyl)anthranilate  (cytosol)
   Genes: 1182168.3.4134_2_5.peg

4. phosphoribosylanthranilate isomerase (PRAI), EC 5.3.1.24
   N-(5-Phospho-D-ribosyl)anthranilate <-> 1-(2-Carboxyphenylamino)-1-deoxy-D-ribulose 5-phosphate  (cytosol)
   Genes: 1182168.3.4135_9_6.peg

5. indole-3-glycerol-phosphate synthase (IGPS), EC 4.1.1.48
   1-(2-Carboxyphenylamino)-1-deoxy-D-ribulose 5-phosphate + H+ -> C-(3-Indolyl)-glycerol 3-phosphate + CO2 + H2O  (cytosol)
   Genes: 1182168.3.4135_9_6.peg

6. tryptophan synthase (indoleglycerol phosphate) (TRPS1), EC 4.2.1.20
   C-(3-Indolyl)-glycerol 3-phosphate + L-serine -> Glyceraldehyde 3-phosphate + H2O + L-tryptophan  (cytosol)
   Genes: 1182168.3.4136_11.peg or 1182168.3.4137_10.peg

7. (1S,2R)-1-C-(indol-3-yl)glycerol 3-phosphate (TRPS3r), EC 4.2.1.20
   C-(3-Indolyl)-glycerol 3-phosphate <-> Glyceraldehyde 3-phosphate + Indole  (cytosol)
   Genes: CFSAN00326_RS43450 and CFSAN00326_RS43445

8. tryptophan synthase (indole) (TRPS2), EC 4.2.1.122, 4.2.1.20
   Indole + L-serine -> H2O + L-tryptophan  (cytosol)
   Genes: CFSAN00326_RS43450 and CFSAN00326_RS43445

9. anthranilate synthase 2 (ANS2), EC 4.1.3.27
   chorismate + Ammonium -> anthranilate + H2O + H+ + Pyruvate  (cytosol)
   Genes: CFSAN00326_RS43435 and CFSAN00326_RS43430